Cardiolipin Biosynthesis CL(i-12:0/i-19:0/a-21:0/a-17:0) (SMP0053399, PW054307)

Organism: Homo sapiens
Category: Disease

Description
Cardiolipin (CL) is an important component of the inner mitochondrial membrane where it constitutes about 20% of the total lipid composition. It is essential for the optimal function of numerous enzymes that are involved in mitochondrial energy metabolism. (Wikipedia) Cardiolipin biosynthesis occurs mainly in the mitochondria, but there also exists an alternative synthesis route for CDP-diacylglycerol that takes place in the endoplasmic reticulum. This second route may supplement this pathway. All membrane-localized enzymes are coloured dark green in the image. First, dihydroxyacetone phosphate (or glycerone phosphate) from glycolysis is used by the cytosolic enzyme glycerol-3-phosphate dehydrogenase [NAD(+)] to synthesize sn-glycerol 3-phosphate. Second, the mitochondrial outer membrane enzyme glycerol-3-phosphate acyltransferase esterifies an acyl-group to the sn-1 position of sn-glycerol 3-phosphate to form 1-acyl-sn-glycerol 3-phosphate (lysophosphatidic acid or LPA). Third, the enzyme 1-acyl-sn-glycerol-3-phosphate acyltransferase converts LPA into phosphatidic acid (PA or 1,2-diacyl-sn-glycerol 3-phosphate) by esterifying an acyl-group to the sn-2 position of the glycerol backbone. PA is then transferred to the inner mitochondrial membrane to continue cardiolipin synthesis. Fourth, magnesium-dependent phosphatidate cytidylyltransferase catalyzes the conversion of PA into CDP-diacylglycerol. Fifth, CDP-diacylglycerol--glycerol-3-phosphate 3-phosphatidyltransferase synthesizes phosphatidylglycerophosphate (PGP). Sixth, phosphatidylglycerophosphatase and protein-tyrosine phosphatase dephosphorylates PGP to form phosphatidylglycerol (PG). Last, cardiolipin synthase catalyzes the synthesis of cardiolipin by transferring a phosphatidyl group from a second CDP-diacylglycerol to PG. It requires a divalent metal cation cofactor. Newly synthesized cardiolipins undergo remodeling, a process carried out by the enzyme tafazzin. A mutated tafazzin gene disrupts this post-synthetic remodeling and causes Barth syndrome (BTHS), an X-linked human disease (PMID: 16973164). BTHS patients seem to lack acyl specificity and consequently, many potential cardiolipin species can exist (PMID: 16226238).

Reactions
1. NADH + Dihydroxyacetone phosphate + Hydrogen Ion => NAD + Glycerol 3-phosphate; enzyme: Glycerol-3-phosphate dehydrogenase [NAD(+)], cytoplasmic (GPD1)
2. Isododecanoyl-CoA + Glycerol 3-phosphate => Coenzyme A + LPA(i-12:0/0:0); enzyme: Glycerol-3-phosphate acyltransferase 1, mitochondrial (GPAM)
3. LPA(i-12:0/0:0) + Isononadecanoyl-CoA => Coenzyme A + PA(i-12:0/i-19:0); enzyme: 1-acyl-sn-glycerol-3-phosphate acyltransferase epsilon (AGPAT5)
4. Cytidine triphosphate + PA(i-12:0/i-19:0) => CDP-DG(i-12:0/i-19:0) + Pyrophosphate; enzyme: Phosphatidate cytidylyltransferase 2 (CDS2); EC 2.7.7.41
5. CDP-DG(i-12:0/i-19:0) + Glycerol 3-phosphate => Cytidine monophosphate + PGP(i-12:0/i-19:0); enzyme: CDP-diacylglycerol--glycerol-3-phosphate 3-phosphatidyltransferase, mitochondrial (PGS1); EC 2.7.8.5
6. Water + PGP(i-12:0/i-19:0) => PG(i-12:0/i-19:0) + Phosphate; enzyme: Phosphatidylglycerophosphatase and protein-tyrosine phosphatase 1 (PTPMT1)
7. CDP-DG(a-21:0/a-17:0) + PG(i-12:0/i-19:0) => Cytidine monophosphate + CL(i-12:0/i-19:0/a-21:0/a-17:0); enzyme: Cardiolipin synthase (CRLS1)

Linked pathways
Glycolysis via Dihydroxyacetone phosphate

Proteins
Phosphatidate cytidylyltransferase 2 (CDS2, O95674); Cardiolipin synthase (CRLS1, Q9UJA2); CDP-diacylglycerol--glycerol-3-phosphate 3-phosphatidyltransferase, mitochondrial (PGS1, Q32NB8); Glycerol-3-phosphate acyltransferase 1, mitochondrial (GPAM, Q9HCL2); Glycerol-3-phosphate dehydrogenase [NAD(+)], cytoplasmic (GPD1, P21695); Phosphatidylglycerophosphatase and protein-tyrosine phosphatase 1 (PTPMT1, Q8WUK0); 1-acyl-sn-glycerol-3-phosphate acyltransferase epsilon (AGPAT5, Q9NUQ2)

Metabolites
CDP-DG(a-21:0/a-17:0); CDP-DG(i-12:0/i-19:0); CL(i-12:0/i-19:0/a-21:0/a-17:0); Coenzyme A; Cytidine monophosphate; Cytidine triphosphate; Dihydroxyacetone phosphate; Glycerol 3-phosphate; Hydrogen Ion; Isododecanoyl-CoA; Isononadecanoyl-CoA; LPA(i-12:0/0:0); NAD; NADH; PA(i-12:0/i-19:0); PG(i-12:0/i-19:0); PGP(i-12:0/i-19:0); Phosphate; Pyrophosphate; Water

References
PMID 16678169, PMID 21173190, PMID 22409430, PMID 18238778, PMID 16460752, PMID 24549054, PMID 7772607, PMID 14702039, PMID 17974005